One subsystem of 367737.6 (emmamglass/PATHGENN), a genome-scale metabolic model of Aliarcobacter butzleri RM4018: 20 reactions and 19 genes.
The model file names no subsystems; reactions are grouped by the subsystem or pathway that their identifiers have in BiGG, VMH, KEGG or MetaCyc, so a group may be only a fragment of its pathway.
The model names genes by KEGG entries, such as abu:Abu_1035. These are probably homologs, not this organism's own genes.

1. chitobiose N-acetylglucosaminohydrolase, EC 3.2.1.52
   Chitobiose + H2O <-> 2 N-Acetyl-beta-D-glucosamine  (cytosol)
   Genes: abu:Abu_1035 or fbe:FF125_09250

2. UDP-N-acetylmuramate:NADP+ oxidoreductase, EC 1.1.1.158, 1.3.1.98
   UDP-MurNAc + NADP <-> UDP-N-acetylglucosamine enolpyruvate + NADPH + H+  (cytosol)
   Genes: abu:Abu_2234

3. UDP-N-acetylmuramate:NADP+ oxidoreductase, EC 1.1.1.158, 1.3.1.98
   UDP-MurNAc + NAD <-> NADH + H+ + UDP-N-acetylglucosamine enolpyruvate  (cytosol)
   Genes: abu:Abu_2234

4. UDP-2,4-bis(acetamido)-2,4,6-trideoxy-beta-L-altropyranose hydrolase, EC 3.6.1.57
   UDP-2,4-bis(acetamido)-2,4,6-trideoxy-beta-L-altropyranose + H2O <-> 2,4-Bis(acetamido)-2,4,6-trideoxy-beta-L-altropyranose + UDP  (cytosol)
   Genes: ant:Arnit_2949

5. phosphoenolpyruvate:2,4-bis(acetylamino)-2,4,6-trideoxy-beta-L-altropyranose transferase (phosphate-hydrolysing, 2,7-acetylamino-transfering, 2-carboxy-2-oxoethyl-forming), EC 2.5.1.97
   H2O + Phosphoenolpyruvate + 2,4-Bis(acetamido)-2,4,6-trideoxy-beta-L-altropyranose -> 5,7-Bis(acetylamino)-3,5,7,9-tetradeoxy-L-glycero-alpha-L-manno-2-nonulopyranosonic acid + Phosphate  (cytosol)
   Genes: abu:Abu_2246

6. CTP:pseudaminate cytidylyltransferase, EC 2.7.7.81
   5,7-Bis(acetylamino)-3,5,7,9-tetradeoxy-L-glycero-alpha-L-manno-2-nonulopyranosonic acid + CTP -> CMP-5,7-diacetamido-3,5,7,9-tetradeoxy-L-glycero-alpha-L-manno-non-2-ulopyranosonate + PPi + H+  (cytosol)
   Genes: abt:ABED_2055

7. [1,4-(N-Acetyl-beta-D-glucosaminyl)]n glycanohydrolase, EC 3.2.1.14
   H2O <-> N-Acetyl-D-glucosaminide  (cytosol)
   Genes: roc:HF520_08005

8. [1,4-(N-Acetyl-beta-D-glucosaminyl)]n glycanohydrolase, EC 3.2.1.14
   H2O -> N-Acetyl-beta-D-glucosamine  (cytosol)
   Genes: roc:HF520_08005

9. Phosphoglucosamine Mutase, EC 5.4.2.10
   D-Glucosamine phosphate <-> D-Glucosamine1-phosphate  (cytosol)
   Genes: abu:Abu_0081

10. Glucosamine-1-Phosphate N-Acetyltransferase, EC 2.3.1.157
   Acetyl-CoA + D-Glucosamine1-phosphate -> CoA + H+ + N-Acetyl-D-glucosamine1-phosphate  (cytosol)
   Genes: abu:Abu_2204

11. Udp-N-Acetylglucosamine Diphosphorylase, EC 2.7.7.23
   N-Acetyl-D-glucosamine1-phosphate + UTP <-> PPi + UDP-N-acetylglucosamine  (cytosol)
   Genes: abu:Abu_2204

12. Udp-N-Acetylglucosamine Hydro-Lyase (Inverting; Udp-2-Acetamido-2,6-Dideoxy-Beta-L-Arabino-Hexos-4-Ulose-Forming), EC 4.2.1.115
   UDP-N-acetylglucosamine -> UDP-2-acetamido-2,6-dideoxy-beta-L-arabino-4-hexulose + H2O  (cytosol)
   Genes: gah:GAH_01467 or abu:Abu_2243

13. Udp-4-Amino-4,6-Dideoxy-N-Acetyl-Beta-L-Altrosamine:2-Oxoglutarate Aminotransferase, EC 2.6.1.92
   UDP-2-acetamido-4-amino-2,4,6-trideoxy-beta-L-altrose + 2-Oxoglutarate <-> L-Glutamate + UDP-2-acetamido-2,6-dideoxy-beta-L-arabino-4-hexulose  (cytosol)
   Genes: abu:Abu_2244

14. rxn07474, EC 2.6.1.87, 2.6.1.92
   UDP-L-Ara4O + L-Glutamate <-> UDP-L-Ara4N + 2-Oxoglutarate  (cytosol)
   Genes: ded:DHBDCA_p2675 or nsa:Nitsa_0395

15. Phosphoenolpyruvate:Udp-N-Acetyl-D-Glucosamine 1-Carboxyvinyl-Transferase, EC 2.5.1.7
   UDP-N-acetylglucosamine + Phosphoenolpyruvate -> UDP-N-acetylglucosamine enolpyruvate + Phosphate  (cytosol)
   Genes: abu:Abu_1843

16. UDP-N-acetyl-D-glucosamine:NAD+ 6-oxidoreductase, EC 1.1.1.136
   H2O + 2 NAD + UDP-N-acetylglucosamine <-> UDP-N-acetyl-D-glucosaminouronate + 2 NADH + 3 H+  (cytosol)
   Genes: hsc:HVS_10085

17. 2,3-diacetamido-2,3-dideoxy-alpha-D-glucuronate 2-epimerase, EC 5.1.3.23
   UDP-2,3-diacetamido-2,3-dideoxy-alpha-D-glucuronate <-> UDP-2,3-diacetamido-2,3-dideoxy-alpha-D-mannuronate  (cytosol)
   Genes: abu:Abu_0692

18. CDP-4-dehydro-3,6-dideoxy-D-glucose:NAD+ 3-oxydoreductase, EC 1.17.1.1
   CDP-4-dehydro-3,6-dideoxy-D-glucose + H2O + NAD <-> CDP-4-dehydro-6-deoxy-D-glucose + NADH + H+  (cytosol)
   Genes: adn:Alide_3615

19. CDP-4-dehydro-3,6-dideoxy-D-glucose:NADP+ 3-oxydoreductase, EC 1.17.1.1
   H2O + NADP + CDP-4-dehydro-3,6-dideoxy-D-glucose <-> NADPH + H+ + CDP-4-dehydro-6-deoxy-D-glucose  (cytosol)
   Genes: adn:Alide_3615

20. rxn04703, EC 1.1.1.-
   UDP-N-acetyl-D-galactosamine + H2O + 2 NAD <-> UDP-N-acetyl-D-galactosaminuronic acid + 2 NADH + 3 H+  (cytosol)
   Genes: abu:Abu_0661

Genes: abu:Abu_1035, fbe:FF125_09250, ded:DHBDCA_p2675, nsa:Nitsa_0395, abu:Abu_2234, gah:GAH_01467, abu:Abu_2243, ant:Arnit_2949, abt:ABED_2055, roc:HF520_08005, abu:Abu_0081, abu:Abu_2246, abu:Abu_0692, abu:Abu_1843, abu:Abu_2244, hsc:HVS_10085, abu:Abu_2204, adn:Alide_3615, abu:Abu_0661

Subsystem: Amino sugar and nucleotide sugar metabolism